A KEGG organism pathway
Organism: Streptomyces sp. CCM_MD2014 (Prokaryotes > Bacteria > Actinomycetota > Streptomyces) (part 3 of 9)
Genes are placed on KEGG's reference pathway by orthology. The organism may not use every step.

Reaction sequence 34:
(1) Sulfate <=> Adenylyl sulfate. ATP + Sulfate <=> Diphosphate + Adenylyl sulfate (R00529, EC 2.7.7.4). Catalysed by sulfate adenylyltransferase subunit 1: NI25_08875; sulfate adenylyltransferase subunit 2: NI25_08870.
(2) Adenylyl sulfate <=> 3'-Phosphoadenylyl sulfate. ATP + Adenylyl sulfate <=> ADP + 3'-Phosphoadenylyl sulfate (R00509, EC 2.7.1.25). Catalysed by adenylylsulfate kinase: NI25_08865.
(3) 3'-Phosphoadenylyl sulfate <=> Sulfite. Thioredoxin + 3'-Phosphoadenylyl sulfate <=> Thioredoxin disulfide + Sulfite + Adenosine 3',5'-bisphosphate (R02021, EC 1.8.4.8). Catalysed by phosphoadenosine phosphosulfate reductase: NI25_08860.
(4) Sulfite <=> Hydrogen sulfide. Hydrogen sulfide + 6 Oxidized ferredoxin + 3 H2O <=> Sulfite + 6 Reduced ferredoxin + 6 H+ (R00859, EC 1.8.7.1). Catalysed by sulfite reductase (ferredoxin): NI25_08850.

Reaction sequence 35:
(1) alpha-D-Glucose <=> alpha-D-Glucose 6-phosphate. Reaction R01786 (NI25_07990, NI25_08820, NI25_21750, NI25_28545, NI25_33800, NI25_34230), as in step 1 of reaction sequence 7. Alternatively: Reaction R02189 (NI25_13740), as in step 1 of reaction sequence 7.
(2) alpha-D-Glucose 6-phosphate <=> D-Glucose 1-phosphate. D-Glucose 1-phosphate <=> alpha-D-Glucose 6-phosphate (R00959, EC 5.4.2.2). Catalysed by phosphoglucomutase: NI25_35495.
(3) D-Glucose 1-phosphate <=> UDP-glucose. UTP + D-Glucose 1-phosphate <=> Diphosphate + UDP-glucose (R00289, EC 2.7.7.9). Catalysed by UTP--glucose-1-phosphate uridylyltransferase: NI25_22800.

Reaction sequence 36:
(1) Glycine + Lipoylprotein <=> [Protein]-S8-aminomethyldihydrolipoyllysine + CO2 (R03425, EC 1.4.4.2). Catalysed by glycine cleavage system P protein (glycine dehydrogenase): NI25_32315.
(2) [Protein]-S8-aminomethyldihydrolipoyllysine + Tetrahydrofolate <=> Dihydrolipoylprotein + 5,10-Methylenetetrahydrofolate + Ammonia (R04125, EC 2.1.2.10). Catalysed by glycine cleavage system T protein (aminomethyltransferase): NI25_11870.
(3) Dihydrolipoylprotein <=> Lipoylprotein. Dihydrolipoylprotein + NAD+ <=> Lipoylprotein + NADH + H+ (R03815, EC 1.8.1.4). Catalysed by dihydrolipoyl dehydrogenase: NI25_28270.
(4) From the substrate of step 2: Glycine + Tetrahydrofolate <=> Ammonia + 5,10-Methylenetetrahydrofolate. Glycine + Tetrahydrofolate + NAD+ <=> 5,10-Methylenetetrahydrofolate + Ammonia + CO2 + NADH + H+ (R01221, EC 1.4.1.27). Catalysed by glycine cleavage system P protein (glycine dehydrogenase): NI25_32315; dihydrolipoyl dehydrogenase: NI25_28270; glycine cleavage system T protein (aminomethyltransferase): NI25_11870; glycine cleavage system H protein: NI25_11875.

Reaction sequence 37:
(1) D-Galactose <=> alpha-D-Galactose (R10619, EC 5.1.3.3). Catalysed by aldose 1-epimerase: NI25_17925, NI25_27060, NI25_27125.
(2) alpha-D-Galactose <=> alpha-D-Galactose 1-phosphate. ATP + alpha-D-Galactose <=> ADP + alpha-D-Galactose 1-phosphate (R01092, EC 2.7.1.6). Catalysed by galactokinase: NI25_23105.
(3) alpha-D-Galactose 1-phosphate + UDP-glucose <=> UDP-alpha-D-galactose + D-Glucose 1-phosphate. UDP-glucose + alpha-D-Galactose 1-phosphate <=> D-Glucose 1-phosphate + UDP-alpha-D-galactose (R00955, EC 2.7.7.12). Catalysed by UDPglucose--hexose-1-phosphate uridylyltransferase: NI25_23095.
(4) UDP-alpha-D-galactose <=> UDP-glucose. UDP-glucose <=> UDP-alpha-D-galactose (R00291, EC 5.1.3.2). Catalysed by UDP-glucose 4-epimerase: NI25_16775, NI25_23100, NI25_23835.

Reaction sequence 38:
(1) 3-Methyl-2-oxobutanoic acid + Acetyl-CoA <=> alpha-Isopropylmalate. alpha-Isopropylmalate + CoA <=> Acetyl-CoA + 3-Methyl-2-oxobutanoic acid + H2O (R01213, EC 2.3.3.13). Catalysed by 2-isopropylmalate synthase: NI25_11575, NI25_26395.
(2) alpha-Isopropylmalate => (2R,3S)-3-Isopropylmalate. alpha-Isopropylmalate <=> 2-Isopropylmaleate + H2O (R03968, EC 4.2.1.33). Catalysed by 3-isopropylmalate/(R)-2-methylmalate dehydratase large subunit: NI25_11430; 3-isopropylmalate/(R)-2-methylmalate dehydratase small subunit: NI25_11425. Then: (2R,3S)-3-Isopropylmalate <=> 2-Isopropylmaleate + H2O (R04001, EC 4.2.1.33). Catalysed by 3-isopropylmalate/(R)-2-methylmalate dehydratase large subunit: NI25_11430; 3-isopropylmalate/(R)-2-methylmalate dehydratase small subunit: NI25_11425.
(3) (2R,3S)-3-Isopropylmalate <=> 4-Methyl-2-oxopentanoate. (2R,3S)-3-Isopropylmalate + NAD+ <=> (2S)-2-Isopropyl-3-oxosuccinate + NADH + H+ (R04426, EC 1.1.1.85). Catalysed by 3-isopropylmalate dehydrogenase: NI25_11610. Then: 4-Methyl-2-oxopentanoate + CO2 <=> (2S)-2-Isopropyl-3-oxosuccinate (R01652). Non-enzymatic.

Reaction sequence 39:
(1) Octanoyl-[acp] <=> [Lipoyl-carrier protein E2]-N6-octanoyl-L-lysine. Octanoyl-[acp] + Lipoyl-carrier protein E2 <=> [Lipoyl-carrier protein E2]-N6-octanoyl-L-lysine + Acyl-carrier protein (R12427, EC 2.3.1.181). Catalysed by lipoyl(octanoyl) transferase: NI25_28210.
(2) [Lipoyl-carrier protein E2]-N6-octanoyl-L-lysine <=> Enzyme N6-(dihydrolipoyl)lysine. [Lipoyl-carrier protein E2]-N6-octanoyl-L-lysine + [Fe-S] cluster scaffold protein carrying a [4Fe-4S]2+ cluster + 2 S-Adenosyl-L-methionine + 2 Reduced [2Fe-2S] ferredoxin + 8 H+ <=> Enzyme N6-(dihydrolipoyl)lysine + [Fe-S] cluster scaffold protein + 2 Hydrogen sulfide + 4 Fe2+ + 2 L-Methionine + 2 5'-Deoxyadenosine + 2 Oxidized [2Fe-2S] ferredoxin (R12423, EC 2.8.1.8). Catalysed by lipoyl synthase: NI25_28205.
(3) From the substrate of step 1: Octanoyl-[acp] <=> [Glycine cleavage system H]-N6-octanoyl-L-lysine. Octanoyl-[acp] + Glycine cleavage system H <=> [Glycine cleavage system H]-N6-octanoyl-L-lysine + Acyl-carrier protein (R12428, EC 2.3.1.181). Catalysed by lipoyl(octanoyl) transferase: NI25_28210.
(4) [Glycine cleavage system H]-N6-octanoyl-L-lysine <=> Dihydrolipoylprotein. [Glycine cleavage system H]-N6-octanoyl-L-lysine + [Fe-S] cluster scaffold protein carrying a [4Fe-4S]2+ cluster + 2 S-Adenosyl-L-methionine + 2 Reduced [2Fe-2S] ferredoxin + 8 H+ <=> Dihydrolipoylprotein + [Fe-S] cluster scaffold protein + 2 Hydrogen sulfide + 4 Fe2+ + 2 L-Methionine + 2 5'-Deoxyadenosine + 2 Oxidized [2Fe-2S] ferredoxin (R12424, EC 2.8.1.8). Catalysed by lipoyl synthase: NI25_28205.

Reaction sequence 40:
(1) L-Ornithine <=> L-Glutamate 5-semialdehyde. L-Ornithine + 2-Oxoglutarate <=> L-Glutamate 5-semialdehyde + L-Glutamate (R00667, EC 2.6.1.13). Catalysed by ornithine--oxo-acid transaminase: NI25_04595, rocD (NI25_33135).
(2) L-Glutamate 5-semialdehyde <=> (S)-1-Pyrroline-5-carboxylate. L-Glutamate 5-semialdehyde <=> (S)-1-Pyrroline-5-carboxylate + H2O (R03314). Non-enzymatic.
(3) (S)-1-Pyrroline-5-carboxylate <=> L-Proline. L-Proline + NAD+ <=> (S)-1-Pyrroline-5-carboxylate + NADH + H+ (R01248, EC 1.5.1.2). Catalysed by pyrroline-5-carboxylate reductase: NI25_16835. Alternatively: L-Proline + NADP+ <=> (S)-1-Pyrroline-5-carboxylate + NADPH + H+ (R01251, EC 1.5.1.2). Catalysed by pyrroline-5-carboxylate reductase: NI25_16835.
(4) L-Proline <=> (S)-1-Pyrroline-5-carboxylate. L-Proline + Quinone <=> (S)-1-Pyrroline-5-carboxylate + Hydroquinone (R01253, EC 1.5.5.2). Catalysed by proline dehydrogenase: NI25_11620.

Reaction sequence 41:
(1) GMP <=> Guanosine. GMP + H2O <=> Guanosine + Orthophosphate (R01227, EC 3.1.3.5). Catalysed by 5'-nucleotidase: NI25_21140; 5'-nucleotidase: NI25_24570.
(2) Guanosine <=> Guanine. Guanosine + Orthophosphate <=> Guanine + alpha-D-Ribose 1-phosphate (R02147, EC 2.4.2.1). Catalysed by purine-nucleoside phosphorylase: NI25_14320; purine-nucleoside/S-methyl-5'-thioadenosine phosphorylase / adenosine deaminase: NI25_28770.
(3) Guanine <=> Xanthine. Guanine + H2O <=> Xanthine + Ammonia (R01676, EC 3.5.4.3). Catalysed by guanine deaminase: NI25_14050.
(4) Xanthine <=> Urate. Reaction R02103 (NI25_02035, NI25_33555, NI25_02030, NI25_33550, NI25_14065, NI25_14060, NI25_02025, NI25_33545), as in step 1 of reaction sequence 19.

Reaction sequence 42:
(1) 3-Phospho-D-glycerate <=> 3-Phosphonooxypyruvate. 3-Phospho-D-glycerate + NAD+ <=> 3-Phosphonooxypyruvate + NADH + H+ (R01513, EC 1.1.1.95). Catalysed by D-3-phosphoglycerate dehydrogenase / 2-oxoglutarate reductase: NI25_11640.
(2) 3-Phosphonooxypyruvate <=> O-Phospho-L-serine. O-Phospho-L-serine + 2-Oxoglutarate <=> 3-Phosphonooxypyruvate + L-Glutamate (R04173, EC 2.6.1.52). Catalysed by phosphoserine aminotransferase: NI25_22095.
(3) O-Phospho-L-serine <=> L-Serine. O-Phospho-L-serine + H2O <=> L-Serine + Orthophosphate (R00582, EC 3.1.3.3). Catalysed by phosphoserine phosphatase: NI25_30165.

Reaction sequence 43:
(1) Dimethylallyl diphosphate + Isopentenyl diphosphate <=> Geranyl diphosphate. Dimethylallyl diphosphate + Isopentenyl diphosphate <=> Diphosphate + Geranyl diphosphate (R01658, EC 2.5.1.1). Catalysed by geranylgeranyl diphosphate synthase, type I: NI25_01380, NI25_01390, NI25_03580, NI25_04625, NI25_12920.
(2) Geranyl diphosphate + Isopentenyl diphosphate <=> trans,trans-Farnesyl diphosphate. Geranyl diphosphate + Isopentenyl diphosphate <=> Diphosphate + trans,trans-Farnesyl diphosphate (R02003, EC 2.5.1.10). Catalysed by geranylgeranyl diphosphate synthase, type I: NI25_01380, NI25_01390, NI25_03580, NI25_04625, NI25_12920.
(3) trans,trans-Farnesyl diphosphate + Isopentenyl diphosphate <=> Geranylgeranyl diphosphate. trans,trans-Farnesyl diphosphate + Isopentenyl diphosphate <=> Diphosphate + Geranylgeranyl diphosphate (R02061, EC 2.5.1.29). Catalysed by geranylgeranyl diphosphate synthase, type I: NI25_01380, NI25_01390, NI25_03580, NI25_04625, NI25_12920.

Reaction sequence 44:
(1) L-Glutamate <=> L-Glutamyl 5-phosphate. ATP + L-Glutamate <=> ADP + L-Glutamyl 5-phosphate (R00239, EC 2.7.2.11). Catalysed by glutamate 5-kinase: NI25_26105.
(2) L-Glutamyl 5-phosphate <=> L-Glutamate 5-semialdehyde. L-Glutamate 5-semialdehyde + Orthophosphate + NADP+ <=> L-Glutamyl 5-phosphate + NADPH + H+ (R03313, EC 1.2.1.41). Catalysed by glutamate-5-semialdehyde dehydrogenase: NI25_26115.
(3) L-Glutamate 5-semialdehyde <=> (S)-1-Pyrroline-5-carboxylate. L-Glutamate 5-semialdehyde <=> (S)-1-Pyrroline-5-carboxylate + H2O (R03314). Non-enzymatic.
(4) (S)-1-Pyrroline-5-carboxylate <=> L-Proline. Reaction R01251 (NI25_16835), as in step 3 of reaction sequence 40.

Reaction sequence 45:
(1) Nitrate <=> Nitrite. Nitrite + Acceptor + H2O <=> Nitrate + Reduced acceptor (R00798, EC 1.7.99.-). Catalysed by assimilatory nitrate reductase electron transfer subunit: NI25_26590; nitrate reductase / nitrite oxidoreductase, alpha subunit: NI25_05720, NI25_14190; nitrate reductase / nitrite oxidoreductase, beta subunit: narY (NI25_05725), narY (NI25_14185); nitrate reductase gamma subunit: NI25_05735, NI25_14175. Alternatively: Nitrate + Hydroquinone <=> Nitrite + Quinone + H2O (R09497, EC 1.7.5.1). Catalysed by nitrate reductase / nitrite oxidoreductase, alpha subunit: NI25_05720, NI25_14190; nitrate reductase / nitrite oxidoreductase, beta subunit: narY; nitrate reductase gamma subunit: NI25_05735, NI25_14175.
(2) Nitrite <=> Ammonia. Ammonia + 3 NAD+ + 2 H2O <=> Nitrite + 3 NADH + 3 H+ (R00787, EC 1.7.1.15). Catalysed by nitrite reductase (NADH) large subunit: NI25_26585; nitrite reductase (NADH) small subunit: NI25_26580.

Reaction sequence 46:
(1) Pyruvate + Thiamin diphosphate => 2-(alpha-Hydroxyethyl)thiamine diphosphate. Pyruvate + Thiamin diphosphate <=> 2-(alpha-Hydroxyethyl)thiamine diphosphate + CO2 (R00014, EC 1.2.4.1, 2.2.1.6). Catalysed by pyruvate dehydrogenase E1 component: NI25_27210, NI25_28255; acetolactate synthase I/II/III large subunit: NI25_11655, NI25_24775, NI25_25010; acetolactate synthase I/III small subunit: NI25_11650.
(2) 2-(alpha-Hydroxyethyl)thiamine diphosphate + Enzyme N6-(lipoyl)lysine <=> [Dihydrolipoyllysine-residue acetyltransferase] S-acetyldihydrolipoyllysine + Thiamin diphosphate (R03270, EC 1.2.4.1). Catalysed by pyruvate dehydrogenase E1 component: NI25_27210, NI25_28255.
(3) [Dihydrolipoyllysine-residue acetyltransferase] S-acetyldihydrolipoyllysine => Acetyl-CoA + Enzyme N6-(dihydrolipoyl)lysine. Acetyl-CoA + Enzyme N6-(dihydrolipoyl)lysine <=> CoA + [Dihydrolipoyllysine-residue acetyltransferase] S-acetyldihydrolipoyllysine (R02569, EC 2.3.1.12). Catalysed by pyruvate dehydrogenase E2 component (dihydrolipoyllysine-residue acetyltransferase): NI25_28265.
  Alternative to steps 1-3: Pyruvate <=> Acetyl-CoA. Pyruvate + CoA + NAD+ <=> Acetyl-CoA + CO2 + NADH + H+ (R00209, EC 1.2.1.104). Catalysed by pyruvate dehydrogenase E1 component: NI25_27210, NI25_28255; dihydrolipoyl dehydrogenase: NI25_28270; pyruvate dehydrogenase E2 component (dihydrolipoyllysine-residue acetyltransferase): NI25_28265. Alternatively: 2 Reduced ferredoxin + Acetyl-CoA + CO2 + 2 H+ <=> 2 Oxidized ferredoxin + Pyruvate + CoA (R01196, EC 1.2.7.11). Catalysed by 2-oxoglutarate/2-oxoacid ferredoxin oxidoreductase subunit alpha: NI25_15990; 2-oxoglutarate/2-oxoacid ferredoxin oxidoreductase subunit beta: NI25_15995.
(4) Enzyme N6-(dihydrolipoyl)lysine <=> Enzyme N6-(lipoyl)lysine. Reaction R07618 (NI25_28270), as in step 6 of reaction sequence 2.

Reaction sequence 47:
(1) Phosphatidate <=> CDP-diacylglycerol. CTP + Phosphatidate <=> Diphosphate + CDP-diacylglycerol (R01799, EC 2.7.7.41). Catalysed by phosphatidate cytidylyltransferase: NI25_11040.
(2) CDP-diacylglycerol <=> Phosphatidylserine. CDP-diacylglycerol + L-Serine <=> CMP + Phosphatidylserine (R01800, EC 2.7.8.8). Catalysed by CDP-diacylglycerol---serine O-phosphatidyltransferase: NI25_06065.
(3) Phosphatidylserine <=> Phosphatidylethanolamine. Phosphatidylserine <=> Phosphatidylethanolamine + CO2 (R02055, EC 4.1.1.65). Catalysed by phosphatidylserine decarboxylase: NI25_06060.

Reaction sequence 48:
(1) D-Fructose 6-phosphate <=> D-Mannose 6-phosphate. D-Mannose 6-phosphate <=> D-Fructose 6-phosphate (R00772, EC 5.3.1.8). Catalysed by mannose-6-phosphate isomerase: NI25_23665.
(2) D-Mannose 6-phosphate <=> D-Mannose 1-phosphate (R01818, EC 5.4.2.8). Catalysed by phosphomannomutase: NI25_14325, manB (NI25_23650); mannose-1-phosphate guanylyltransferase / phosphomannomutase: NI25_32265.
(3) D-Mannose 1-phosphate <=> GDP-mannose. GTP + D-Mannose 1-phosphate <=> Diphosphate + GDP-mannose (R00885, EC 2.7.7.13). Catalysed by mannose-1-phosphate guanylyltransferase: NI25_23595; mannose-1-phosphate guanylyltransferase / phosphomannomutase: NI25_32265.

Reaction sequence 49:
(1) Acetyl-CoA <=> Acetyl phosphate. Acetyl-CoA + Orthophosphate <=> CoA + Acetyl phosphate (R00230, EC 2.3.1.8). Catalysed by phosphate acetyltransferase: NI25_12130.
(2) Acetyl phosphate <=> Acetate. ATP + Acetate <=> ADP + Acetyl phosphate (R00315, EC 2.7.2.1). Catalysed by acetate kinase: NI25_12135.

Reaction sequence 50 (genes listed for only part of it):
(1) Acetyl-CoA <=> Pyruvate. Reaction R01196 (NI25_15990, NI25_15995), as in the alternative to steps 1-3 of reaction sequence 46.
(2) Pyruvate <=> Phosphoenolpyruvate. ATP + Pyruvate + Orthophosphate <=> AMP + Phosphoenolpyruvate + Diphosphate (R00206, EC 2.7.9.1). Catalysed by pyruvate, orthophosphate dikinase: NI25_03715, NI25_26560.
(3) Phosphoenolpyruvate <=> Oxaloacetate. Orthophosphate + Oxaloacetate <=> H2O + Phosphoenolpyruvate + CO2 (R00345, EC 4.1.1.31). Catalysed by phosphoenolpyruvate carboxylase: NI25_23155.
  Alternative to steps 2-3: Pyruvate <=> Oxaloacetate. ATP + Pyruvate + HCO3- <=> ADP + Orthophosphate + Oxaloacetate (R00344, EC 6.4.1.1). Catalysed by pyruvate carboxylase: NI25_01285.
(4) Oxaloacetate <=> (S)-Malate. Reaction R00342 (NI25_14820), as in step 10 of reaction sequence 2.
(5) (S)-Malate <=> Fumarate. Reaction R01082 (NI25_13795, aspA), as in step 9 of reaction sequence 2.
(6) Fumarate <=> Succinate. Reaction R02164 (sdhA, NI25_14670, NI25_03200, NI25_13635, NI25_14675, NI25_03210, NI25_14660, NI25_14665), as in step 8 of reaction sequence 2.
(7) Succinate <=> Succinyl-CoA. Reaction R00405 (NI25_05470, NI25_14885, NI25_05475, NI25_14890), as in step 7 of reaction sequence 2.
(8) Succinyl-CoA <=> 2-Oxoglutarate. Reaction R01197 (NI25_15990, NI25_15995), as in the alternative to steps 4-5 of reaction sequence 2.
(9) 2-Oxoglutarate <=> Isocitrate. Reaction R00267 (NI25_04180), as in step 3 of reaction sequence 2.
(10) Isocitrate <=> cis-Aconitate. Reaction R01900 (acnA), as in step 2 of reaction sequence 2.
(11) cis-Aconitate <=> Citrate. Reaction R01325 (acnA), as in step 2 of reaction sequence 2.
(12) Citrate <=> (3S)-Citryl-CoA. Reaction R01322. No gene is listed for this step.
(13) (3S)-Citryl-CoA <=> Oxaloacetate + Acetyl-CoA. Reaction R00354. No gene is listed for this step.

Reaction sequence 51 (genes listed for only part of it):
(1) Uroporphyrinogen III <=> Precorrin 2. Reaction R03194 (NI25_31405, NI25_16730), as in step 6 of reaction sequence 14.
(2) Precorrin 2 <=> Sirohydrochlorin. Reaction R03947 (NI25_31405), as in step 7 of reaction sequence 14.
(3) Sirohydrochlorin <=> Cobalt-sirohydrochlorin. Sirohydrochlorin + Cobalt ion <=> Cobalt-sirohydrochlorin + 2 H+ (R05807, EC 4.99.1.3). Catalysed by sirohydrochlorin cobaltochelatase: NI25_29920.
(4) Cobalt-sirohydrochlorin <=> Cobalt-factor III. Cobalt-sirohydrochlorin + S-Adenosyl-L-methionine <=> Cobalt-factor III + S-Adenosyl-L-homocysteine (R05808, EC 2.1.1.151). Catalysed by precorrin-2/cobalt-factor-2 C20-methyltransferase: NI25_29945.
(5) Cobalt-factor III <=> Cobalt-precorrin 4. S-Adenosyl-L-methionine + Cobalt-factor III + Reduced acceptor <=> S-Adenosyl-L-homocysteine + Cobalt-precorrin 4 + Acceptor (R11580, EC 2.1.1.272). Catalysed by cobalt-precorrin 5A hydrolase / cobalt-factor III methyltransferase / precorrin-3B C17-methyltransferase: NI25_29925.
(6) Cobalt-precorrin 4 <=> Cobalt-precorrin 5A. Cobalt-precorrin 4 + S-Adenosyl-L-methionine <=> Cobalt-precorrin 5A + S-Adenosyl-L-homocysteine (R05810, EC 2.1.1.271). Catalysed by precorrin-4/cobalt-precorrin-4 C11-methyltransferase: NI25_29935.
(7) Cobalt-precorrin 5A <=> Cobalt-precorrin 5B. Cobalt-precorrin 5A + H2O <=> Cobalt-precorrin 5B + Acetaldehyde (R07772, EC 3.7.1.12). Catalysed by cobalt-precorrin 5A hydrolase / cobalt-factor III methyltransferase / precorrin-3B C17-methyltransferase: NI25_29925.
(8) Cobalt-precorrin 5B <=> Cobalt-precorrin 6. Reaction R07773. No gene is listed for this step.
(9) Cobalt-precorrin 6 <=> Cobalt-dihydro-precorrin 6. Reaction R05812. No gene is listed for this step.
(10) Cobalt-dihydro-precorrin 6 <=> Cobalt-precorrin 7. Cobalt-dihydro-precorrin 6 + S-Adenosyl-L-methionine <=> Cobalt-precorrin 7 + S-Adenosyl-L-homocysteine + CO2 (R07774, EC 2.1.1.196). Catalysed by precorrin-6B C5,15-methyltransferase / cobalt-precorrin-6B C5,C15-methyltransferase: NI25_29930, NI25_31395.
(11) Cobalt-precorrin 7 <=> Cobalt-precorrin 8. Cobalt-precorrin 7 + S-Adenosyl-L-methionine <=> Cobalt-precorrin 8 + S-Adenosyl-L-homocysteine (R07775, EC 2.1.1.289). Catalysed by precorrin-6B C5,15-methyltransferase / cobalt-precorrin-6B C5,C15-methyltransferase: NI25_29930, NI25_31395.
(12) Cobalt-precorrin 8 <=> Cobyrinate (R05814, EC 5.4.99.60). Catalysed by precorrin-8X/cobalt-precorrin-8 methylmutase: cobH (NI25_16590).
(13) Cobyrinate <=> Cob(II)yrinate a,c diamide. Cobyrinate + 2 L-Glutamine + 2 ATP + 2 H2O <=> Cob(II)yrinate a,c diamide + 2 L-Glutamate + 2 ADP + 2 Orthophosphate (R05815, EC 6.3.5.11). Catalysed by cobyrinic acid a,c-diamide synthase: NI25_29950.

Reaction sequence 52 (genes listed for only part of it):
(1) GTP <=> Formamidopyrimidine nucleoside triphosphate. GTP + H2O <=> Formamidopyrimidine nucleoside triphosphate (R00428, EC 3.5.4.16). Catalysed by GTP cyclohydrolase IA: NI25_17150, NI25_36280.
(2) Formamidopyrimidine nucleoside triphosphate <=> 2,5-Diaminopyrimidine nucleoside triphosphate. Formamidopyrimidine nucleoside triphosphate + H2O <=> 2,5-Diaminopyrimidine nucleoside triphosphate + Formate (R05046, EC 3.5.4.16). Catalysed by GTP cyclohydrolase IA: NI25_17150, NI25_36280.
(3) 2,5-Diaminopyrimidine nucleoside triphosphate <=> 2,5-Diamino-6-(5'-triphosphoryl-3',4'-trihydroxy-2'-oxopentyl)-amino-4-oxopyrimidine (R05048, EC 3.5.4.16). Catalysed by GTP cyclohydrolase IA: NI25_17150, NI25_36280.
(4) 2,5-Diamino-6-(5'-triphosphoryl-3',4'-trihydroxy-2'-oxopentyl)-amino-4-oxopyrimidine <=> 7,8-Dihydroneopterin 3'-triphosphate. 7,8-Dihydroneopterin 3'-triphosphate + H2O <=> 2,5-Diamino-6-(5'-triphosphoryl-3',4'-trihydroxy-2'-oxopentyl)-amino-4-oxopyrimidine (R04639, EC 3.5.4.16). Catalysed by GTP cyclohydrolase IA: NI25_17150, NI25_36280.
(5) 7,8-Dihydroneopterin 3'-triphosphate <=> Dihydroneopterin phosphate. Reaction R04638. No gene is listed for this step.
(6) Dihydroneopterin phosphate <=> 7,8-Dihydroneopterin. Reaction R04621. No gene is listed for this step.
  Alternative to steps 5-6: 7,8-Dihydroneopterin 3'-triphosphate <=> 7,8-Dihydroneopterin. 7,8-Dihydroneopterin 3'-triphosphate + 3 H2O <=> 7,8-Dihydroneopterin + 3 Orthophosphate (R04620, EC 3.1.3.1). Catalysed by alkaline phosphatase D: NI25_02785, NI25_27680, NI25_28835, NI25_32750.
(7) 7,8-Dihydroneopterin <=> 6-(Hydroxymethyl)-7,8-dihydropterin. 7,8-Dihydroneopterin <=> Glycolaldehyde + 6-(Hydroxymethyl)-7,8-dihydropterin (R03504, EC 4.1.2.25). Catalysed by 7,8-dihydroneopterin aldolase/epimerase/oxygenase: NI25_17130.
(8) 6-(Hydroxymethyl)-7,8-dihydropterin <=> 6-Hydroxymethyl-7,8-dihydropterin diphosphate. ATP + 6-(Hydroxymethyl)-7,8-dihydropterin <=> AMP + 6-Hydroxymethyl-7,8-dihydropterin diphosphate (R03503, EC 2.7.6.3). Catalysed by 2-amino-4-hydroxy-6-hydroxymethyldihydropteridine diphosphokinase: NI25_17135.
(9) From the product of step 7: 6-(Hydroxymethyl)-7,8-dihydropterin <=> Dihydropteroate. 6-(Hydroxymethyl)-7,8-dihydropterin + 4-Aminobenzoate <=> Dihydropteroate + H2O (R03066, EC 2.5.1.15). Catalysed by dihydropteroate synthase: NI25_13460, NI25_17120.
(10) From the product of step 8: 6-Hydroxymethyl-7,8-dihydropterin diphosphate <=> Dihydropteroate. 6-Hydroxymethyl-7,8-dihydropterin diphosphate + 4-Aminobenzoate <=> Diphosphate + Dihydropteroate (R03067, EC 2.5.1.15). Catalysed by dihydropteroate synthase: NI25_13460, NI25_17120.
(11) Dihydropteroate <=> Dihydrofolate. ATP + Dihydropteroate + L-Glutamate <=> ADP + Orthophosphate + Dihydrofolate (R02237, EC 6.3.2.12, 6.3.2.17). Catalysed by dihydrofolate synthase / folylpolyglutamate synthase: NI25_25980.
(12) Dihydrofolate <=> Tetrahydrofolate. Reaction R00936 or R00939. No gene is listed for this step.

Reaction sequence 53 (genes listed for only part of it):
(1) L-Glutamate <=> L-Glutamyl-tRNA(Glu). tRNA(Glu) + L-Glutamate + ATP <=> L-Glutamyl-tRNA(Glu) + Diphosphate + AMP (R05578, EC 6.1.1.17). Catalysed by glutamyl-tRNA synthetase: NI25_11480.
(2) L-Glutamyl-tRNA(Glu) <=> (S)-4-Amino-5-oxopentanoate. Reaction R04109 (NI25_16740), as in step 1 of reaction sequence 12.
(3) (S)-4-Amino-5-oxopentanoate <=> 5-Aminolevulinate. Reaction R02272 (NI25_00735, NI25_16500), as in step 2 of reaction sequence 12.
(4) 5-Aminolevulinate <=> Porphobilinogen. Reaction R00036 (NI25_16700), as in step 3 of reaction sequence 12.
(5) Porphobilinogen <=> Hydroxymethylbilane. Reaction R00084 (NI25_16735, NI25_35050), as in step 4 of reaction sequence 12.
(6) Hydroxymethylbilane <=> Uroporphyrinogen III. Reaction R03165 (NI25_23975, NI25_16730), as in step 5 of reaction sequence 12.
(7) Uroporphyrinogen III <=> Coproporphyrinogen III. Reaction R03197 (NI25_09225), as in step 6 of reaction sequence 12.
(8) Coproporphyrinogen III <=> Protoporphyrinogen IX. Reaction R03220 or R06895. No gene is listed for this step.
(9) Protoporphyrinogen IX <=> Protoporphyrin. Protoporphyrinogen IX + 3 Oxygen <=> Protoporphyrin + 3 Hydrogen peroxide (R03222, EC 1.3.3.4). Catalysed by protoporphyrinogen/coproporphyrinogen III oxidase: NI25_09170. Alternatively: Protoporphyrinogen IX + 3 Quinone <=> Protoporphyrin + 3 Hydroquinone (R09489, EC 1.3.5.3). Catalysed by menaquinone-dependent protoporphyrinogen oxidase: NI25_03645.
(10) Protoporphyrin <=> Heme. Protoporphyrin + Fe2+ <=> Heme + 2 H+ (R00310, EC 4.98.1.1). Catalysed by protoporphyrin/coproporphyrin ferrochelatase: NI25_09930.

Reaction sequence 54 (genes listed for only part of it):
(1) Cob(II)yrinate a,c diamide <=> Adenosyl cobyrinate a,c diamide. 2 ATP + 2 Cob(II)yrinate a,c diamide + [Reduced NADPH---hemoprotein reductase] <=> 2 Triphosphate + 2 Adenosyl cobyrinate a,c diamide + [Oxidized NADPH---hemoprotein reductase] (R12184, EC 2.5.1.17). Catalysed by cob(I)alamin adenosyltransferase: NI25_12330; cob(I)alamin adenosyltransferase: NI25_29955.
(2) Adenosyl cobyrinate a,c diamide <=> Adenosyl cobyrinate hexaamide. Adenosyl cobyrinate a,c diamide + 4 L-Glutamine + 4 ATP + 4 H2O <=> Adenosyl cobyrinate hexaamide + 4 L-Glutamate + 4 Orthophosphate + 4 ADP (R05225, EC 6.3.5.10). Catalysed by adenosylcobyric acid synthase: NI25_29970.
(3) Adenosyl cobyrinate hexaamide <=> Adenosyl cobinamide. ATP + Adenosyl cobyrinate hexaamide + (R)-1-Aminopropan-2-ol <=> ADP + Orthophosphate + Adenosyl cobinamide (R07302, EC 6.3.1.10). Catalysed by adenosylcobinamide-phosphate synthase: NI25_29975.
(4) Adenosyl cobinamide <=> Adenosyl cobinamide phosphate. Adenosyl cobinamide + ATP <=> Adenosyl cobinamide phosphate + ADP (R05221, EC 2.7.1.156). Catalysed by adenosylcobinamide kinase / adenosylcobinamide-phosphate guanylyltransferase: NI25_28310. Alternatively: Adenosyl cobinamide + GTP <=> Adenosyl cobinamide phosphate + GDP (R06558, EC 2.7.1.156). Catalysed by adenosylcobinamide kinase / adenosylcobinamide-phosphate guanylyltransferase: NI25_28310.
  Alternative to steps 3-4: Adenosyl cobyrinate hexaamide <=> Adenosyl cobinamide phosphate. Adenosyl cobyrinate hexaamide + D-1-Aminopropan-2-ol O-phosphate + ATP <=> Adenosyl cobinamide phosphate + ADP + Orthophosphate (R06529, EC 6.3.1.10). Catalysed by adenosylcobinamide-phosphate synthase: NI25_29975.
(5) Adenosyl cobinamide phosphate <=> Adenosine-GDP-cobinamide. Adenosyl cobinamide phosphate + GTP <=> Adenosine-GDP-cobinamide + Diphosphate (R05222, EC 2.7.7.62). Catalysed by adenosylcobinamide kinase / adenosylcobinamide-phosphate guanylyltransferase: NI25_28310.
(6) New starting compound: Dimethylbenzimidazole <=> N1-(5-Phospho-alpha-D-ribosyl)-5,6-dimethylbenzimidazole. Nicotinate D-ribonucleotide + Dimethylbenzimidazole <=> Nicotinate + N1-(5-Phospho-alpha-D-ribosyl)-5,6-dimethylbenzimidazole + H+ (R04148, EC 2.4.2.21). Catalysed by nicotinate-nucleotide--dimethylbenzimidazole phosphoribosyltransferase: NI25_28300, NI25_31400.
(7) N1-(5-Phospho-alpha-D-ribosyl)-5,6-dimethylbenzimidazole <=> alpha-Ribazole. Reaction R04594. No gene is listed for this step.
(8) Adenosine-GDP-cobinamide + alpha-Ribazole <=> Cobamide coenzyme. Cobamide coenzyme + GMP <=> Adenosine-GDP-cobinamide + alpha-Ribazole (R05223, EC 2.7.8.26). Catalysed by adenosylcobinamide-GDP ribazoletransferase: NI25_28290.

Reaction sequence 55 (genes listed for only part of it):
(1) L-Lysine <=> 5-Aminopentanamide. L-Lysine + Oxygen <=> 5-Aminopentanamide + CO2 + H2O (R00449, EC 1.13.12.2). Catalysed by lysine 2-monooxygenase: NI25_31935.
(2) 5-Aminopentanamide <=> 5-Aminopentanoate. 5-Aminopentanamide + H2O <=> 5-Aminopentanoate + Ammonia (R02273, EC 3.5.1.30). Catalysed by 5-aminopentanamidase: NI25_31930.
(3) 5-Aminopentanoate <=> 5-Oxopentanoate. 5-Aminopentanoate + 2-Oxoglutarate <=> 5-Oxopentanoate + L-Glutamate (R02274, EC 2.6.1.48). Catalysed by 4-aminobutyrate aminotransferase / (S)-3-amino-2-methylpropionate transaminase / 5-aminovalerate transaminase: NI25_10895.
(4) 5-Oxopentanoate <=> Glutarate. 5-Oxopentanoate + NAD+ + H2O <=> Glutarate + NADH + H+ (R02401, EC 1.2.1.20). Catalysed by succinate-semialdehyde dehydrogenase / glutarate-semialdehyde dehydrogenase: gabD2, NI25_33230, NI25_34170.
(5) Glutarate + 2-Oxoglutarate <=> (S)-2-Hydroxyglutarate + Succinate. Reaction R12216. No gene is listed for this step.
(6) (S)-2-Hydroxyglutarate <=> 2-Oxoglutarate. (S)-2-Hydroxyglutarate + Quinone <=> 2-Oxoglutarate + Hydroquinone (R12217, EC 1.1.5.13). Catalysed by (S)-2-hydroxyglutarate dehydrogenase: NI25_20920.
(7) From the product of step 4: Glutarate <=> Glutaryl-CoA. Reaction R13035. No gene is listed for this step.
(8) Glutaryl-CoA <=> Crotonoyl-CoA. Glutaryl-CoA + Electron-transferring flavoprotein <=> Crotonoyl-CoA + Reduced electron-transferring flavoprotein + CO2 (R02488, EC 1.3.8.6). Catalysed by glutaryl-CoA dehydrogenase: NI25_30470.
(9) Crotonoyl-CoA <=> (S)-3-Hydroxybutanoyl-CoA. Reaction R03026 (NI25_11930, NI25_04755), as in step 26 of reaction sequence 1.
(10) (S)-3-Hydroxybutanoyl-CoA <=> Acetoacetyl-CoA. Reaction R01975 (NI25_04755), as in step 27 of reaction sequence 1.
(11) Acetoacetyl-CoA <=> Acetyl-CoA. Reaction R00238 (NI25_04760, NI25_12240, NI25_16370, NI25_23380, NI25_09245), as in step 28 of reaction sequence 1.

Reaction sequence 56 (genes listed for only part of it):
(1) Uroporphyrinogen III <=> Precorrin 2. Reaction R03194 (NI25_31405, NI25_16730), as in step 6 of reaction sequence 14.
(2) Precorrin 2 <=> Precorrin 3A. S-Adenosyl-L-methionine + Precorrin 2 <=> S-Adenosyl-L-homocysteine + Precorrin 3A + H+ (R03948, EC 2.1.1.130). Catalysed by precorrin-2/cobalt-factor-2 C20-methyltransferase: NI25_29945.
(3) Precorrin 3A <=> Precorrin 3B. Reaction R05217. No gene is listed for this step.
(4) Precorrin 3B <=> Precorrin 4. S-Adenosyl-L-methionine + Precorrin 3B <=> S-Adenosyl-L-homocysteine + Precorrin 4 (R05180, EC 2.1.1.131). Catalysed by cobalt-precorrin 5A hydrolase / cobalt-factor III methyltransferase / precorrin-3B C17-methyltransferase: NI25_29925.
(5) Precorrin 4 <=> Precorrin 5. S-Adenosyl-L-methionine + Precorrin 4 <=> S-Adenosyl-L-homocysteine + Precorrin 5 (R05181, EC 2.1.1.133). Catalysed by precorrin-4/cobalt-precorrin-4 C11-methyltransferase: NI25_29935.
(6) Precorrin 5 <=> Precorrin 6X. Precorrin 6X + Acetate + S-Adenosyl-L-homocysteine <=> Precorrin 5 + S-Adenosyl-L-methionine + H2O (R05219, EC 2.1.1.152). Catalysed by precorrin-6A synthase: NI25_04350.
(7) Precorrin 6X <=> Precorrin 6Y. Reaction R05150. No gene is listed for this step.
(8) Precorrin 6Y <=> Precorrin 8X. 2 S-Adenosyl-L-methionine + Precorrin 6Y <=> 2 S-Adenosyl-L-homocysteine + Precorrin 8X + CO2 (R05149, EC 2.1.1.132). Catalysed by precorrin-6B C5,15-methyltransferase / cobalt-precorrin-6B C5,C15-methyltransferase: NI25_29930, NI25_31395.
(9) Precorrin 8X <=> Hydrogenobyrinate (R05177, EC 5.4.99.61). Catalysed by precorrin-8X/cobalt-precorrin-8 methylmutase: cobH.
(10) Hydrogenobyrinate <=> Hydrogenobyrinate a,c diamide. Hydrogenobyrinate + 2 L-Glutamine + 2 ATP + 2 H2O <=> Hydrogenobyrinate a,c diamide + 2 Orthophosphate + 2 L-Glutamate + 2 ADP (R05224, EC 6.3.5.9). Catalysed by cobyrinic acid a,c-diamide synthase: NI25_29950.

Name of this pathway: Metabolic pathways - Streptomyces sp. CCM_MD2014
KEGG pathway strd01100
